modelSCE_HSA (edkerk/pcSecYeastSpecies): Reactions with no subsystem (part 112 of 132)
Organism: Saccharomyces cerevisiae S288C
21267 reactions and 874 genes.

19045. r_YOR251C_peptide_translation
   1222 H2O + 611 ATP + 611 GTP + 18 Ala-tRNA(Ala) + 10 Arg-tRNA(Arg) + 10 Asn-tRNA(Asn) + 22 Asp-tRNA(Asp) + 4 Cys-tRNA(Cys) + 5 Gln-tRNA(Gln) + 19 Glu-tRNA(Glu) + 17 Gly-tRNA(Gly) + 7 His-tRNA(His) + 15 Ile-tRNA(Ile) + 25 Leu-tRNA(Leu) + 25 Lys-tRNA(Lys) + 6 Met-tRNA(Met) + 17 Phe-tRNA(Phe) + 26 Pro-tRNA(Pro) + 26 Ser-tRNA(Ser) + 14 Thr-tRNA(Thr) + 6 Trp-tRNA(Trp) + 12 Tyr-tRNA(Tyr) + 21 Val-tRNA(Val) → 1222 H+ + 1222 phosphate + 611 ADP + 611 GDP + 18 tRNA(Ala) + 10 tRNA(Arg) + 10 tRNA(Asn) + 22 tRNA(Asp) + 4 tRNA(Cys) + 5 tRNA(Gln) + 19 tRNA(Glu) + 17 tRNA(Gly) + 7 tRNA(His) + 15 tRNA(Ile) + 25 tRNA(Leu) + 25 tRNA(Lys) + 6 tRNA(Met) + 17 tRNA(Phe) + 26 tRNA(Pro) + 26 tRNA(Ser) + 14 tRNA(Thr) + 6 tRNA(Trp) + 12 tRNA(Tyr) + 21 tRNA(Val) + YOR251C_peptide  (cytoplasm)

19046. r_YOR270C_peptide_translation
   3366 H2O + 1683 ATP + 1683 GTP + 62 Ala-tRNA(Ala) + 31 Arg-tRNA(Arg) + 32 Asn-tRNA(Asn) + 50 Asp-tRNA(Asp) + 7 Cys-tRNA(Cys) + 28 Gln-tRNA(Gln) + 53 Glu-tRNA(Glu) + 50 Gly-tRNA(Gly) + 21 His-tRNA(His) + 61 Ile-tRNA(Ile) + 87 Leu-tRNA(Leu) + 45 Lys-tRNA(Lys) + 33 Met-tRNA(Met) + 53 Phe-tRNA(Phe) + 23 Pro-tRNA(Pro) + 61 Ser-tRNA(Ser) + 45 Thr-tRNA(Thr) + 15 Trp-tRNA(Trp) + 35 Tyr-tRNA(Tyr) + 49 Val-tRNA(Val) → 3366 H+ + 3366 phosphate + 1683 ADP + 1683 GDP + 62 tRNA(Ala) + 31 tRNA(Arg) + 32 tRNA(Asn) + 50 tRNA(Asp) + 7 tRNA(Cys) + 28 tRNA(Gln) + 53 tRNA(Glu) + 50 tRNA(Gly) + 21 tRNA(His) + 61 tRNA(Ile) + 87 tRNA(Leu) + 45 tRNA(Lys) + 33 tRNA(Met) + 53 tRNA(Phe) + 23 tRNA(Pro) + 61 tRNA(Ser) + 45 tRNA(Thr) + 15 tRNA(Trp) + 35 tRNA(Tyr) + 49 tRNA(Val) + YOR270C_peptide  (cytoplasm)

19047. r_YOR273C_peptide_translation
   2642 H2O + 1321 ATP + 1321 GTP + 47 Ala-tRNA(Ala) + 31 Arg-tRNA(Arg) + 20 Asn-tRNA(Asn) + 27 Asp-tRNA(Asp) + 5 Cys-tRNA(Cys) + 13 Gln-tRNA(Gln) + 33 Glu-tRNA(Glu) + 46 Gly-tRNA(Gly) + 9 His-tRNA(His) + 38 Ile-tRNA(Ile) + 66 Leu-tRNA(Leu) + 32 Lys-tRNA(Lys) + 25 Met-tRNA(Met) + 39 Phe-tRNA(Phe) + 43 Pro-tRNA(Pro) + 56 Ser-tRNA(Ser) + 47 Thr-tRNA(Thr) + 13 Trp-tRNA(Trp) + 22 Tyr-tRNA(Tyr) + 48 Val-tRNA(Val) → 2642 H+ + 2642 phosphate + 1321 ADP + 1321 GDP + 47 tRNA(Ala) + 31 tRNA(Arg) + 20 tRNA(Asn) + 27 tRNA(Asp) + 5 tRNA(Cys) + 13 tRNA(Gln) + 33 tRNA(Glu) + 46 tRNA(Gly) + 9 tRNA(His) + 38 tRNA(Ile) + 66 tRNA(Leu) + 32 tRNA(Lys) + 25 tRNA(Met) + 39 tRNA(Phe) + 43 tRNA(Pro) + 56 tRNA(Ser) + 47 tRNA(Thr) + 13 tRNA(Trp) + 22 tRNA(Tyr) + 48 tRNA(Val) + YOR273C_peptide  (cytoplasm)

19048. r_YOR278W_peptide_translation
   1106 H2O + 553 ATP + 553 GTP + 12 Ala-tRNA(Ala) + 14 Arg-tRNA(Arg) + 12 Asn-tRNA(Asn) + 19 Asp-tRNA(Asp) + 3 Cys-tRNA(Cys) + 6 Gln-tRNA(Gln) + 17 Glu-tRNA(Glu) + 13 Gly-tRNA(Gly) + 6 His-tRNA(His) + 26 Ile-tRNA(Ile) + 25 Leu-tRNA(Leu) + 24 Lys-tRNA(Lys) + 3 Met-tRNA(Met) + 10 Phe-tRNA(Phe) + 15 Pro-tRNA(Pro) + 21 Ser-tRNA(Ser) + 19 Thr-tRNA(Thr) + Trp-tRNA(Trp) + 8 Tyr-tRNA(Tyr) + 22 Val-tRNA(Val) → 1106 H+ + 1106 phosphate + 553 ADP + 553 GDP + 12 tRNA(Ala) + 14 tRNA(Arg) + 12 tRNA(Asn) + 19 tRNA(Asp) + 3 tRNA(Cys) + 6 tRNA(Gln) + 17 tRNA(Glu) + 13 tRNA(Gly) + 6 tRNA(His) + 26 tRNA(Ile) + 25 tRNA(Leu) + 24 tRNA(Lys) + 3 tRNA(Met) + 10 tRNA(Phe) + 15 tRNA(Pro) + 21 tRNA(Ser) + 19 tRNA(Thr) + tRNA(Trp) + 8 tRNA(Tyr) + 22 tRNA(Val) + YOR278W_peptide  (cytoplasm)

19049. r_YOR283W_peptide_translation
   926 H2O + 463 ATP + 463 GTP + 10 Ala-tRNA(Ala) + 15 Arg-tRNA(Arg) + 12 Asn-tRNA(Asn) + 13 Asp-tRNA(Asp) + 3 Cys-tRNA(Cys) + 10 Gln-tRNA(Gln) + 18 Glu-tRNA(Glu) + 18 Gly-tRNA(Gly) + 11 His-tRNA(His) + 15 Ile-tRNA(Ile) + 16 Leu-tRNA(Leu) + 17 Lys-tRNA(Lys) + 5 Met-tRNA(Met) + 8 Phe-tRNA(Phe) + 3 Pro-tRNA(Pro) + 14 Ser-tRNA(Ser) + 14 Thr-tRNA(Thr) + Trp-tRNA(Trp) + 8 Tyr-tRNA(Tyr) + 20 Val-tRNA(Val) → 926 H+ + 926 phosphate + 463 ADP + 463 GDP + 10 tRNA(Ala) + 15 tRNA(Arg) + 12 tRNA(Asn) + 13 tRNA(Asp) + 3 tRNA(Cys) + 10 tRNA(Gln) + 18 tRNA(Glu) + 18 tRNA(Gly) + 11 tRNA(His) + 15 tRNA(Ile) + 16 tRNA(Leu) + 17 tRNA(Lys) + 5 tRNA(Met) + 8 tRNA(Phe) + 3 tRNA(Pro) + 14 tRNA(Ser) + 14 tRNA(Thr) + tRNA(Trp) + 8 tRNA(Tyr) + 20 tRNA(Val) + YOR283W_peptide  (cytoplasm)

19050. r_YOR285W_peptide_translation
   562 H2O + 281 ATP + 281 GTP + 9 Ala-tRNA(Ala) + 4 Arg-tRNA(Arg) + 8 Asn-tRNA(Asn) + 9 Asp-tRNA(Asp) + Cys-tRNA(Cys) + 4 Gln-tRNA(Gln) + 8 Glu-tRNA(Glu) + 10 Gly-tRNA(Gly) + 5 His-tRNA(His) + 8 Ile-tRNA(Ile) + 7 Leu-tRNA(Leu) + 10 Lys-tRNA(Lys) + 5 Met-tRNA(Met) + 4 Phe-tRNA(Phe) + 9 Pro-tRNA(Pro) + 17 Ser-tRNA(Ser) + 2 Thr-tRNA(Thr) + 3 Trp-tRNA(Trp) + 6 Tyr-tRNA(Tyr) + 11 Val-tRNA(Val) → 562 H+ + 562 phosphate + 281 ADP + 281 GDP + 9 tRNA(Ala) + 4 tRNA(Arg) + 8 tRNA(Asn) + 9 tRNA(Asp) + tRNA(Cys) + 4 tRNA(Gln) + 8 tRNA(Glu) + 10 tRNA(Gly) + 5 tRNA(His) + 8 tRNA(Ile) + 7 tRNA(Leu) + 10 tRNA(Lys) + 5 tRNA(Met) + 4 tRNA(Phe) + 9 tRNA(Pro) + 17 tRNA(Ser) + 2 tRNA(Thr) + 3 tRNA(Trp) + 6 tRNA(Tyr) + 11 tRNA(Val) + YOR285W_peptide  (cytoplasm)

19051. r_YOR286W_peptide_translation
   602 H2O + 301 ATP + 301 GTP + 11 Ala-tRNA(Ala) + 7 Arg-tRNA(Arg) + 5 Asn-tRNA(Asn) + 6 Asp-tRNA(Asp) + Cys-tRNA(Cys) + 2 Gln-tRNA(Gln) + 10 Glu-tRNA(Glu) + 9 Gly-tRNA(Gly) + 4 His-tRNA(His) + 7 Ile-tRNA(Ile) + 12 Leu-tRNA(Leu) + 18 Lys-tRNA(Lys) + 3 Met-tRNA(Met) + 7 Phe-tRNA(Phe) + 12 Pro-tRNA(Pro) + 7 Ser-tRNA(Ser) + 12 Thr-tRNA(Thr) + Trp-tRNA(Trp) + 5 Tyr-tRNA(Tyr) + 11 Val-tRNA(Val) → 602 H+ + 602 phosphate + 301 ADP + 301 GDP + 11 tRNA(Ala) + 7 tRNA(Arg) + 5 tRNA(Asn) + 6 tRNA(Asp) + tRNA(Cys) + 2 tRNA(Gln) + 10 tRNA(Glu) + 9 tRNA(Gly) + 4 tRNA(His) + 7 tRNA(Ile) + 12 tRNA(Leu) + 18 tRNA(Lys) + 3 tRNA(Met) + 7 tRNA(Phe) + 12 tRNA(Pro) + 7 tRNA(Ser) + 12 tRNA(Thr) + tRNA(Trp) + 5 tRNA(Tyr) + 11 tRNA(Val) + YOR286W_peptide  (cytoplasm)

19052. r_YOR303W_peptide_translation
   1650 H2O + 825 ATP + 825 GTP + 31 Ala-tRNA(Ala) + 14 Arg-tRNA(Arg) + 22 Asn-tRNA(Asn) + 18 Asp-tRNA(Asp) + 8 Cys-tRNA(Cys) + 21 Gln-tRNA(Gln) + 20 Glu-tRNA(Glu) + 29 Gly-tRNA(Gly) + 12 His-tRNA(His) + 25 Ile-tRNA(Ile) + 34 Leu-tRNA(Leu) + 23 Lys-tRNA(Lys) + 6 Met-tRNA(Met) + 18 Phe-tRNA(Phe) + 23 Pro-tRNA(Pro) + 30 Ser-tRNA(Ser) + 26 Thr-tRNA(Thr) + 3 Trp-tRNA(Trp) + 18 Tyr-tRNA(Tyr) + 31 Val-tRNA(Val) → 1650 H+ + 1650 phosphate + 825 ADP + 825 GDP + 31 tRNA(Ala) + 14 tRNA(Arg) + 22 tRNA(Asn) + 18 tRNA(Asp) + 8 tRNA(Cys) + 21 tRNA(Gln) + 20 tRNA(Glu) + 29 tRNA(Gly) + 12 tRNA(His) + 25 tRNA(Ile) + 34 tRNA(Leu) + 23 tRNA(Lys) + 6 tRNA(Met) + 18 tRNA(Phe) + 23 tRNA(Pro) + 30 tRNA(Ser) + 26 tRNA(Thr) + 3 tRNA(Trp) + 18 tRNA(Tyr) + 31 tRNA(Val) + YOR303W_peptide  (cytoplasm)

19053. r_YOR306C_peptide_translation
   2090 H2O + 1045 ATP + 1045 GTP + 30 Ala-tRNA(Ala) + 16 Arg-tRNA(Arg) + 16 Asn-tRNA(Asn) + 23 Asp-tRNA(Asp) + 14 Cys-tRNA(Cys) + 9 Gln-tRNA(Gln) + 23 Glu-tRNA(Glu) + 44 Gly-tRNA(Gly) + 10 His-tRNA(His) + 41 Ile-tRNA(Ile) + 47 Leu-tRNA(Leu) + 19 Lys-tRNA(Lys) + 11 Met-tRNA(Met) + 40 Phe-tRNA(Phe) + 16 Pro-tRNA(Pro) + 52 Ser-tRNA(Ser) + 39 Thr-tRNA(Thr) + 9 Trp-tRNA(Trp) + 23 Tyr-tRNA(Tyr) + 40 Val-tRNA(Val) → 2090 H+ + 2090 phosphate + 1045 ADP + 1045 GDP + 30 tRNA(Ala) + 16 tRNA(Arg) + 16 tRNA(Asn) + 23 tRNA(Asp) + 14 tRNA(Cys) + 9 tRNA(Gln) + 23 tRNA(Glu) + 44 tRNA(Gly) + 10 tRNA(His) + 41 tRNA(Ile) + 47 tRNA(Leu) + 19 tRNA(Lys) + 11 tRNA(Met) + 40 tRNA(Phe) + 16 tRNA(Pro) + 52 tRNA(Ser) + 39 tRNA(Thr) + 9 tRNA(Trp) + 23 tRNA(Tyr) + 40 tRNA(Val) + YOR306C_peptide  (cytoplasm)

19054. r_YOR311C_peptide_translation
   1166 H2O + 583 ATP + 583 GTP + 19 Ala-tRNA(Ala) + 9 Arg-tRNA(Arg) + 13 Asn-tRNA(Asn) + 11 Asp-tRNA(Asp) + 2 Cys-tRNA(Cys) + 4 Gln-tRNA(Gln) + 12 Glu-tRNA(Glu) + 16 Gly-tRNA(Gly) + 8 His-tRNA(His) + 25 Ile-tRNA(Ile) + 32 Leu-tRNA(Leu) + 18 Lys-tRNA(Lys) + 6 Met-tRNA(Met) + 20 Phe-tRNA(Phe) + 12 Pro-tRNA(Pro) + 26 Ser-tRNA(Ser) + 19 Thr-tRNA(Thr) + 8 Trp-tRNA(Trp) + 12 Tyr-tRNA(Tyr) + 19 Val-tRNA(Val) → 1166 H+ + 1166 phosphate + 583 ADP + 583 GDP + 19 tRNA(Ala) + 9 tRNA(Arg) + 13 tRNA(Asn) + 11 tRNA(Asp) + 2 tRNA(Cys) + 4 tRNA(Gln) + 12 tRNA(Glu) + 16 tRNA(Gly) + 8 tRNA(His) + 25 tRNA(Ile) + 32 tRNA(Leu) + 18 tRNA(Lys) + 6 tRNA(Met) + 20 tRNA(Phe) + 12 tRNA(Pro) + 26 tRNA(Ser) + 19 tRNA(Thr) + 8 tRNA(Trp) + 12 tRNA(Tyr) + 19 tRNA(Val) + YOR311C_peptide  (cytoplasm)

19055. r_YOR316C_peptide_translation
   1762 H2O + 881 ATP + 881 GTP + 30 Ala-tRNA(Ala) + 11 Arg-tRNA(Arg) + 22 Asn-tRNA(Asn) + 26 Asp-tRNA(Asp) + 5 Cys-tRNA(Cys) + 10 Gln-tRNA(Gln) + 18 Glu-tRNA(Glu) + 30 Gly-tRNA(Gly) + 25 His-tRNA(His) + 43 Ile-tRNA(Ile) + 48 Leu-tRNA(Leu) + 17 Lys-tRNA(Lys) + 10 Met-tRNA(Met) + 17 Phe-tRNA(Phe) + 17 Pro-tRNA(Pro) + 41 Ser-tRNA(Ser) + 32 Thr-tRNA(Thr) + 5 Trp-tRNA(Trp) + 11 Tyr-tRNA(Tyr) + 22 Val-tRNA(Val) → 1762 H+ + 1762 phosphate + 881 ADP + 881 GDP + 30 tRNA(Ala) + 11 tRNA(Arg) + 22 tRNA(Asn) + 26 tRNA(Asp) + 5 tRNA(Cys) + 10 tRNA(Gln) + 18 tRNA(Glu) + 30 tRNA(Gly) + 25 tRNA(His) + 43 tRNA(Ile) + 48 tRNA(Leu) + 17 tRNA(Lys) + 10 tRNA(Met) + 17 tRNA(Phe) + 17 tRNA(Pro) + 41 tRNA(Ser) + 32 tRNA(Thr) + 5 tRNA(Trp) + 11 tRNA(Tyr) + 22 tRNA(Val) + YOR316C_peptide  (cytoplasm)

19056. r_YOR317W_peptide_translation
   2806 H2O + 1403 ATP + 1403 GTP + 43 Ala-tRNA(Ala) + 20 Arg-tRNA(Arg) + 37 Asn-tRNA(Asn) + 38 Asp-tRNA(Asp) + 13 Cys-tRNA(Cys) + 24 Gln-tRNA(Gln) + 43 Glu-tRNA(Glu) + 55 Gly-tRNA(Gly) + 16 His-tRNA(His) + 47 Ile-tRNA(Ile) + 63 Leu-tRNA(Leu) + 62 Lys-tRNA(Lys) + 14 Met-tRNA(Met) + 24 Phe-tRNA(Phe) + 25 Pro-tRNA(Pro) + 43 Ser-tRNA(Ser) + 43 Thr-tRNA(Thr) + 10 Trp-tRNA(Trp) + 27 Tyr-tRNA(Tyr) + 54 Val-tRNA(Val) → 2806 H+ + 2806 phosphate + 1403 ADP + 1403 GDP + 43 tRNA(Ala) + 20 tRNA(Arg) + 37 tRNA(Asn) + 38 tRNA(Asp) + 13 tRNA(Cys) + 24 tRNA(Gln) + 43 tRNA(Glu) + 55 tRNA(Gly) + 16 tRNA(His) + 47 tRNA(Ile) + 63 tRNA(Leu) + 62 tRNA(Lys) + 14 tRNA(Met) + 24 tRNA(Phe) + 25 tRNA(Pro) + 43 tRNA(Ser) + 43 tRNA(Thr) + 10 tRNA(Trp) + 27 tRNA(Tyr) + 54 tRNA(Val) + YOR317W_peptide  (cytoplasm)

19057. r_YOR321W_peptide_translation
   3018 H2O + 1509 ATP + 1509 GTP + 42 Ala-tRNA(Ala) + 31 Arg-tRNA(Arg) + 28 Asn-tRNA(Asn) + 36 Asp-tRNA(Asp) + 11 Cys-tRNA(Cys) + 17 Gln-tRNA(Gln) + 36 Glu-tRNA(Glu) + 50 Gly-tRNA(Gly) + 22 His-tRNA(His) + 47 Ile-tRNA(Ile) + 78 Leu-tRNA(Leu) + 35 Lys-tRNA(Lys) + 23 Met-tRNA(Met) + 49 Phe-tRNA(Phe) + 35 Pro-tRNA(Pro) + 59 Ser-tRNA(Ser) + 34 Thr-tRNA(Thr) + 25 Trp-tRNA(Trp) + 38 Tyr-tRNA(Tyr) + 58 Val-tRNA(Val) → 3018 H+ + 3018 phosphate + 1509 ADP + 1509 GDP + 42 tRNA(Ala) + 31 tRNA(Arg) + 28 tRNA(Asn) + 36 tRNA(Asp) + 11 tRNA(Cys) + 17 tRNA(Gln) + 36 tRNA(Glu) + 50 tRNA(Gly) + 22 tRNA(His) + 47 tRNA(Ile) + 78 tRNA(Leu) + 35 tRNA(Lys) + 23 tRNA(Met) + 49 tRNA(Phe) + 35 tRNA(Pro) + 59 tRNA(Ser) + 34 tRNA(Thr) + 25 tRNA(Trp) + 38 tRNA(Tyr) + 58 tRNA(Val) + YOR321W_peptide  (cytoplasm)

19058. r_YOR323C_peptide_translation
   1830 H2O + 915 ATP + 915 GTP + 44 Ala-tRNA(Ala) + 15 Arg-tRNA(Arg) + 20 Asn-tRNA(Asn) + 37 Asp-tRNA(Asp) + 3 Cys-tRNA(Cys) + 15 Gln-tRNA(Gln) + 29 Glu-tRNA(Glu) + 34 Gly-tRNA(Gly) + 9 His-tRNA(His) + 33 Ile-tRNA(Ile) + 44 Leu-tRNA(Leu) + 39 Lys-tRNA(Lys) + 7 Met-tRNA(Met) + 15 Phe-tRNA(Phe) + 9 Pro-tRNA(Pro) + 29 Ser-tRNA(Ser) + 28 Thr-tRNA(Thr) + 3 Trp-tRNA(Trp) + 11 Tyr-tRNA(Tyr) + 33 Val-tRNA(Val) → 1830 H+ + 1830 phosphate + 915 ADP + 915 GDP + 44 tRNA(Ala) + 15 tRNA(Arg) + 20 tRNA(Asn) + 37 tRNA(Asp) + 3 tRNA(Cys) + 15 tRNA(Gln) + 29 tRNA(Glu) + 34 tRNA(Gly) + 9 tRNA(His) + 33 tRNA(Ile) + 44 tRNA(Leu) + 39 tRNA(Lys) + 7 tRNA(Met) + 15 tRNA(Phe) + 9 tRNA(Pro) + 29 tRNA(Ser) + 28 tRNA(Thr) + 3 tRNA(Trp) + 11 tRNA(Tyr) + 33 tRNA(Val) + YOR323C_peptide  (cytoplasm)

19059. r_YOR332W_peptide_translation
   938 H2O + 469 ATP + 469 GTP + 18 Ala-tRNA(Ala) + 11 Arg-tRNA(Arg) + 16 Asn-tRNA(Asn) + 13 Asp-tRNA(Asp) + 9 Gln-tRNA(Gln) + 28 Glu-tRNA(Glu) + 7 Gly-tRNA(Gly) + 20 Ile-tRNA(Ile) + 27 Leu-tRNA(Leu) + 26 Lys-tRNA(Lys) + 7 Met-tRNA(Met) + 5 Phe-tRNA(Phe) + 6 Pro-tRNA(Pro) + 16 Ser-tRNA(Ser) + 9 Thr-tRNA(Thr) + 5 Tyr-tRNA(Tyr) + 11 Val-tRNA(Val) → 938 H+ + 938 phosphate + 469 ADP + 469 GDP + 18 tRNA(Ala) + 11 tRNA(Arg) + 16 tRNA(Asn) + 13 tRNA(Asp) + 9 tRNA(Gln) + 28 tRNA(Glu) + 7 tRNA(Gly) + 20 tRNA(Ile) + 27 tRNA(Leu) + 26 tRNA(Lys) + 7 tRNA(Met) + 5 tRNA(Phe) + 6 tRNA(Pro) + 16 tRNA(Ser) + 9 tRNA(Thr) + 5 tRNA(Tyr) + 11 tRNA(Val) + YOR332W_peptide  (cytoplasm)

19060. r_YOR334W_peptide_translation
   1886 H2O + 943 ATP + 943 GTP + 20 Ala-tRNA(Ala) + 21 Arg-tRNA(Arg) + 39 Asn-tRNA(Asn) + 24 Asp-tRNA(Asp) + 6 Cys-tRNA(Cys) + 12 Gln-tRNA(Gln) + 23 Glu-tRNA(Glu) + 8 Gly-tRNA(Gly) + 5 His-tRNA(His) + 38 Ile-tRNA(Ile) + 58 Leu-tRNA(Leu) + 44 Lys-tRNA(Lys) + 14 Met-tRNA(Met) + 22 Phe-tRNA(Phe) + 14 Pro-tRNA(Pro) + 50 Ser-tRNA(Ser) + 30 Thr-tRNA(Thr) + 6 Trp-tRNA(Trp) + 16 Tyr-tRNA(Tyr) + 21 Val-tRNA(Val) → 1886 H+ + 1886 phosphate + 943 ADP + 943 GDP + 20 tRNA(Ala) + 21 tRNA(Arg) + 39 tRNA(Asn) + 24 tRNA(Asp) + 6 tRNA(Cys) + 12 tRNA(Gln) + 23 tRNA(Glu) + 8 tRNA(Gly) + 5 tRNA(His) + 38 tRNA(Ile) + 58 tRNA(Leu) + 44 tRNA(Lys) + 14 tRNA(Met) + 22 tRNA(Phe) + 14 tRNA(Pro) + 50 tRNA(Ser) + 30 tRNA(Thr) + 6 tRNA(Trp) + 16 tRNA(Tyr) + 21 tRNA(Val) + YOR334W_peptide  (cytoplasm)

19061. r_YOR335C_peptide_translation
   3838 H2O + 1919 ATP + 1919 GTP + 68 Ala-tRNA(Ala) + 35 Arg-tRNA(Arg) + 50 Asn-tRNA(Asn) + 73 Asp-tRNA(Asp) + 7 Cys-tRNA(Cys) + 26 Gln-tRNA(Gln) + 78 Glu-tRNA(Glu) + 76 Gly-tRNA(Gly) + 16 His-tRNA(His) + 56 Ile-tRNA(Ile) + 79 Leu-tRNA(Leu) + 91 Lys-tRNA(Lys) + 11 Met-tRNA(Met) + 53 Phe-tRNA(Phe) + 38 Pro-tRNA(Pro) + 50 Ser-tRNA(Ser) + 48 Thr-tRNA(Thr) + 8 Trp-tRNA(Trp) + 35 Tyr-tRNA(Tyr) + 61 Val-tRNA(Val) → 3838 H+ + 3838 phosphate + 1919 ADP + 1919 GDP + 68 tRNA(Ala) + 35 tRNA(Arg) + 50 tRNA(Asn) + 73 tRNA(Asp) + 7 tRNA(Cys) + 26 tRNA(Gln) + 78 tRNA(Glu) + 76 tRNA(Gly) + 16 tRNA(His) + 56 tRNA(Ile) + 79 tRNA(Leu) + 91 tRNA(Lys) + 11 tRNA(Met) + 53 tRNA(Phe) + 38 tRNA(Pro) + 50 tRNA(Ser) + 48 tRNA(Thr) + 8 tRNA(Trp) + 35 tRNA(Tyr) + 61 tRNA(Val) + YOR335C_peptide  (cytoplasm)

19062. r_YOR347C_peptide_translation
   2030 H2O + 1015 ATP + 1015 GTP + 45 Ala-tRNA(Ala) + 29 Arg-tRNA(Arg) + 24 Asn-tRNA(Asn) + 34 Asp-tRNA(Asp) + 5 Cys-tRNA(Cys) + 19 Gln-tRNA(Gln) + 23 Glu-tRNA(Glu) + 37 Gly-tRNA(Gly) + 11 His-tRNA(His) + 45 Ile-tRNA(Ile) + 45 Leu-tRNA(Leu) + 25 Lys-tRNA(Lys) + 12 Met-tRNA(Met) + 17 Phe-tRNA(Phe) + 22 Pro-tRNA(Pro) + 31 Ser-tRNA(Ser) + 35 Thr-tRNA(Thr) + Trp-tRNA(Trp) + 11 Tyr-tRNA(Tyr) + 36 Val-tRNA(Val) → 2030 H+ + 2030 phosphate + 1015 ADP + 1015 GDP + 45 tRNA(Ala) + 29 tRNA(Arg) + 24 tRNA(Asn) + 34 tRNA(Asp) + 5 tRNA(Cys) + 19 tRNA(Gln) + 23 tRNA(Glu) + 37 tRNA(Gly) + 11 tRNA(His) + 45 tRNA(Ile) + 45 tRNA(Leu) + 25 tRNA(Lys) + 12 tRNA(Met) + 17 tRNA(Phe) + 22 tRNA(Pro) + 31 tRNA(Ser) + 35 tRNA(Thr) + tRNA(Trp) + 11 tRNA(Tyr) + 36 tRNA(Val) + YOR347C_peptide  (cytoplasm)

19063. r_YOR348C_peptide_translation
   2514 H2O + 1257 ATP + 1257 GTP + 49 Ala-tRNA(Ala) + 24 Arg-tRNA(Arg) + 25 Asn-tRNA(Asn) + 26 Asp-tRNA(Asp) + 16 Cys-tRNA(Cys) + 13 Gln-tRNA(Gln) + 22 Glu-tRNA(Glu) + 58 Gly-tRNA(Gly) + 12 His-tRNA(His) + 55 Ile-tRNA(Ile) + 55 Leu-tRNA(Leu) + 25 Lys-tRNA(Lys) + 11 Met-tRNA(Met) + 36 Phe-tRNA(Phe) + 26 Pro-tRNA(Pro) + 50 Ser-tRNA(Ser) + 37 Thr-tRNA(Thr) + 18 Trp-tRNA(Trp) + 22 Tyr-tRNA(Tyr) + 48 Val-tRNA(Val) → 2514 H+ + 2514 phosphate + 1257 ADP + 1257 GDP + 49 tRNA(Ala) + 24 tRNA(Arg) + 25 tRNA(Asn) + 26 tRNA(Asp) + 16 tRNA(Cys) + 13 tRNA(Gln) + 22 tRNA(Glu) + 58 tRNA(Gly) + 12 tRNA(His) + 55 tRNA(Ile) + 55 tRNA(Leu) + 25 tRNA(Lys) + 11 tRNA(Met) + 36 tRNA(Phe) + 26 tRNA(Pro) + 50 tRNA(Ser) + 37 tRNA(Thr) + 18 tRNA(Trp) + 22 tRNA(Tyr) + 48 tRNA(Val) + YOR348C_peptide  (cytoplasm)

19064. r_YOR360C_peptide_translation
   2110 H2O + 1055 ATP + 1055 GTP + 25 Ala-tRNA(Ala) + 20 Arg-tRNA(Arg) + 37 Asn-tRNA(Asn) + 32 Asp-tRNA(Asp) + 11 Cys-tRNA(Cys) + 25 Gln-tRNA(Gln) + 31 Glu-tRNA(Glu) + 13 Gly-tRNA(Gly) + 25 His-tRNA(His) + 42 Ile-tRNA(Ile) + 61 Leu-tRNA(Leu) + 32 Lys-tRNA(Lys) + 11 Met-tRNA(Met) + 31 Phe-tRNA(Phe) + 18 Pro-tRNA(Pro) + 41 Ser-tRNA(Ser) + 25 Thr-tRNA(Thr) + 8 Trp-tRNA(Trp) + 13 Tyr-tRNA(Tyr) + 26 Val-tRNA(Val) → 2110 H+ + 2110 phosphate + 1055 ADP + 1055 GDP + 25 tRNA(Ala) + 20 tRNA(Arg) + 37 tRNA(Asn) + 32 tRNA(Asp) + 11 tRNA(Cys) + 25 tRNA(Gln) + 31 tRNA(Glu) + 13 tRNA(Gly) + 25 tRNA(His) + 42 tRNA(Ile) + 61 tRNA(Leu) + 32 tRNA(Lys) + 11 tRNA(Met) + 31 tRNA(Phe) + 18 tRNA(Pro) + 41 tRNA(Ser) + 25 tRNA(Thr) + 8 tRNA(Trp) + 13 tRNA(Tyr) + 26 tRNA(Val) + YOR360C_peptide  (cytoplasm)

19065. r_YOR374W_peptide_translation
   2082 H2O + 1041 ATP + 1041 GTP + 43 Ala-tRNA(Ala) + 18 Arg-tRNA(Arg) + 27 Asn-tRNA(Asn) + 26 Asp-tRNA(Asp) + 5 Cys-tRNA(Cys) + 16 Gln-tRNA(Gln) + 33 Glu-tRNA(Glu) + 45 Gly-tRNA(Gly) + 8 His-tRNA(His) + 43 Ile-tRNA(Ile) + 36 Leu-tRNA(Leu) + 38 Lys-tRNA(Lys) + 9 Met-tRNA(Met) + 23 Phe-tRNA(Phe) + 21 Pro-tRNA(Pro) + 37 Ser-tRNA(Ser) + 30 Thr-tRNA(Thr) + 5 Trp-tRNA(Trp) + 18 Tyr-tRNA(Tyr) + 39 Val-tRNA(Val) → 2082 H+ + 2082 phosphate + 1041 ADP + 1041 GDP + 43 tRNA(Ala) + 18 tRNA(Arg) + 27 tRNA(Asn) + 26 tRNA(Asp) + 5 tRNA(Cys) + 16 tRNA(Gln) + 33 tRNA(Glu) + 45 tRNA(Gly) + 8 tRNA(His) + 43 tRNA(Ile) + 36 tRNA(Leu) + 38 tRNA(Lys) + 9 tRNA(Met) + 23 tRNA(Phe) + 21 tRNA(Pro) + 37 tRNA(Ser) + 30 tRNA(Thr) + 5 tRNA(Trp) + 18 tRNA(Tyr) + 39 tRNA(Val) + YOR374W_peptide  (cytoplasm)

19066. r_YOR375C_peptide_translation
   1822 H2O + 911 ATP + 911 GTP + 35 Ala-tRNA(Ala) + 19 Arg-tRNA(Arg) + 20 Asn-tRNA(Asn) + 17 Asp-tRNA(Asp) + 6 Cys-tRNA(Cys) + 21 Gln-tRNA(Gln) + 36 Glu-tRNA(Glu) + 48 Gly-tRNA(Gly) + 4 His-tRNA(His) + 29 Ile-tRNA(Ile) + 28 Leu-tRNA(Leu) + 28 Lys-tRNA(Lys) + 9 Met-tRNA(Met) + 18 Phe-tRNA(Phe) + 15 Pro-tRNA(Pro) + 38 Ser-tRNA(Ser) + 22 Thr-tRNA(Thr) + 6 Trp-tRNA(Trp) + 19 Tyr-tRNA(Tyr) + 37 Val-tRNA(Val) → 1822 H+ + 1822 phosphate + 911 ADP + 911 GDP + 35 tRNA(Ala) + 19 tRNA(Arg) + 20 tRNA(Asn) + 17 tRNA(Asp) + 6 tRNA(Cys) + 21 tRNA(Gln) + 36 tRNA(Glu) + 48 tRNA(Gly) + 4 tRNA(His) + 29 tRNA(Ile) + 28 tRNA(Leu) + 28 tRNA(Lys) + 9 tRNA(Met) + 18 tRNA(Phe) + 15 tRNA(Pro) + 38 tRNA(Ser) + 22 tRNA(Thr) + 6 tRNA(Trp) + 19 tRNA(Tyr) + 37 tRNA(Val) + YOR375C_peptide  (cytoplasm)

19067. r_YOR377W_peptide_translation
   2106 H2O + 1053 ATP + 1053 GTP + 17 Ala-tRNA(Ala) + 23 Arg-tRNA(Arg) + 31 Asn-tRNA(Asn) + 27 Asp-tRNA(Asp) + 14 Cys-tRNA(Cys) + 21 Gln-tRNA(Gln) + 37 Glu-tRNA(Glu) + 27 Gly-tRNA(Gly) + 17 His-tRNA(His) + 36 Ile-tRNA(Ile) + 51 Leu-tRNA(Leu) + 37 Lys-tRNA(Lys) + 13 Met-tRNA(Met) + 30 Phe-tRNA(Phe) + 27 Pro-tRNA(Pro) + 34 Ser-tRNA(Ser) + 23 Thr-tRNA(Thr) + 9 Trp-tRNA(Trp) + 23 Tyr-tRNA(Tyr) + 29 Val-tRNA(Val) → 2106 H+ + 2106 phosphate + 1053 ADP + 1053 GDP + 17 tRNA(Ala) + 23 tRNA(Arg) + 31 tRNA(Asn) + 27 tRNA(Asp) + 14 tRNA(Cys) + 21 tRNA(Gln) + 37 tRNA(Glu) + 27 tRNA(Gly) + 17 tRNA(His) + 36 tRNA(Ile) + 51 tRNA(Leu) + 37 tRNA(Lys) + 13 tRNA(Met) + 30 tRNA(Phe) + 27 tRNA(Pro) + 34 tRNA(Ser) + 23 tRNA(Thr) + 9 tRNA(Trp) + 23 tRNA(Tyr) + 29 tRNA(Val) + YOR377W_peptide  (cytoplasm)

19068. r_YOR381W_peptide_translation
   2850 H2O + 1425 ATP + 1425 GTP + 54 Ala-tRNA(Ala) + 24 Arg-tRNA(Arg) + 26 Asn-tRNA(Asn) + 27 Asp-tRNA(Asp) + 15 Cys-tRNA(Cys) + 18 Gln-tRNA(Gln) + 37 Glu-tRNA(Glu) + 50 Gly-tRNA(Gly) + 18 His-tRNA(His) + 45 Ile-tRNA(Ile) + 73 Leu-tRNA(Leu) + 37 Lys-tRNA(Lys) + 18 Met-tRNA(Met) + 43 Phe-tRNA(Phe) + 27 Pro-tRNA(Pro) + 44 Ser-tRNA(Ser) + 38 Thr-tRNA(Thr) + 12 Trp-tRNA(Trp) + 51 Tyr-tRNA(Tyr) + 55 Val-tRNA(Val) → 2850 H+ + 2850 phosphate + 1425 ADP + 1425 GDP + 54 tRNA(Ala) + 24 tRNA(Arg) + 26 tRNA(Asn) + 27 tRNA(Asp) + 15 tRNA(Cys) + 18 tRNA(Gln) + 37 tRNA(Glu) + 50 tRNA(Gly) + 18 tRNA(His) + 45 tRNA(Ile) + 73 tRNA(Leu) + 37 tRNA(Lys) + 18 tRNA(Met) + 43 tRNA(Phe) + 27 tRNA(Pro) + 44 tRNA(Ser) + 38 tRNA(Thr) + 12 tRNA(Trp) + 51 tRNA(Tyr) + 55 tRNA(Val) + YOR381W_peptide  (cytoplasm)

19069. r_YOR384W_peptide_translation
   2782 H2O + 1391 ATP + 1391 GTP + 45 Ala-tRNA(Ala) + 34 Arg-tRNA(Arg) + 22 Asn-tRNA(Asn) + 28 Asp-tRNA(Asp) + 12 Cys-tRNA(Cys) + 12 Gln-tRNA(Gln) + 43 Glu-tRNA(Glu) + 44 Gly-tRNA(Gly) + 24 His-tRNA(His) + 50 Ile-tRNA(Ile) + 75 Leu-tRNA(Leu) + 48 Lys-tRNA(Lys) + 16 Met-tRNA(Met) + 44 Phe-tRNA(Phe) + 18 Pro-tRNA(Pro) + 42 Ser-tRNA(Ser) + 36 Thr-tRNA(Thr) + 21 Trp-tRNA(Trp) + 34 Tyr-tRNA(Tyr) + 47 Val-tRNA(Val) → 2782 H+ + 2782 phosphate + 1391 ADP + 1391 GDP + 45 tRNA(Ala) + 34 tRNA(Arg) + 22 tRNA(Asn) + 28 tRNA(Asp) + 12 tRNA(Cys) + 12 tRNA(Gln) + 43 tRNA(Glu) + 44 tRNA(Gly) + 24 tRNA(His) + 50 tRNA(Ile) + 75 tRNA(Leu) + 48 tRNA(Lys) + 16 tRNA(Met) + 44 tRNA(Phe) + 18 tRNA(Pro) + 42 tRNA(Ser) + 36 tRNA(Thr) + 21 tRNA(Trp) + 34 tRNA(Tyr) + 47 tRNA(Val) + YOR384W_peptide  (cytoplasm)

19070. r_YOR388C_peptide_translation
   1510 H2O + 755 ATP + 755 GTP + 32 Ala-tRNA(Ala) + 18 Arg-tRNA(Arg) + 22 Asn-tRNA(Asn) + 24 Asp-tRNA(Asp) + 4 Cys-tRNA(Cys) + 13 Gln-tRNA(Gln) + 28 Glu-tRNA(Glu) + 30 Gly-tRNA(Gly) + 9 His-tRNA(His) + 25 Ile-tRNA(Ile) + 29 Leu-tRNA(Leu) + 29 Lys-tRNA(Lys) + 7 Met-tRNA(Met) + 8 Phe-tRNA(Phe) + 12 Pro-tRNA(Pro) + 17 Ser-tRNA(Ser) + 18 Thr-tRNA(Thr) + 3 Trp-tRNA(Trp) + 16 Tyr-tRNA(Tyr) + 33 Val-tRNA(Val) → 1510 H+ + 1510 phosphate + 755 ADP + 755 GDP + 32 tRNA(Ala) + 18 tRNA(Arg) + 22 tRNA(Asn) + 24 tRNA(Asp) + 4 tRNA(Cys) + 13 tRNA(Gln) + 28 tRNA(Glu) + 30 tRNA(Gly) + 9 tRNA(His) + 25 tRNA(Ile) + 29 tRNA(Leu) + 29 tRNA(Lys) + 7 tRNA(Met) + 8 tRNA(Phe) + 12 tRNA(Pro) + 17 tRNA(Ser) + 18 tRNA(Thr) + 3 tRNA(Trp) + 16 tRNA(Tyr) + 33 tRNA(Val) + YOR388C_peptide  (cytoplasm)

19071. r_YOR391C_peptide_translation
   954 H2O + 477 ATP + 477 GTP + 23 Ala-tRNA(Ala) + 8 Arg-tRNA(Arg) + 12 Asn-tRNA(Asn) + 15 Asp-tRNA(Asp) + Cys-tRNA(Cys) + Gln-tRNA(Gln) + 12 Glu-tRNA(Glu) + 22 Gly-tRNA(Gly) + 6 His-tRNA(His) + 18 Ile-tRNA(Ile) + 18 Leu-tRNA(Leu) + 19 Lys-tRNA(Lys) + 3 Met-tRNA(Met) + 15 Phe-tRNA(Phe) + 9 Pro-tRNA(Pro) + 15 Ser-tRNA(Ser) + 16 Thr-tRNA(Thr) + 2 Trp-tRNA(Trp) + 10 Tyr-tRNA(Tyr) + 13 Val-tRNA(Val) → 954 H+ + 954 phosphate + 477 ADP + 477 GDP + 23 tRNA(Ala) + 8 tRNA(Arg) + 12 tRNA(Asn) + 15 tRNA(Asp) + tRNA(Cys) + tRNA(Gln) + 12 tRNA(Glu) + 22 tRNA(Gly) + 6 tRNA(His) + 18 tRNA(Ile) + 18 tRNA(Leu) + 19 tRNA(Lys) + 3 tRNA(Met) + 15 tRNA(Phe) + 9 tRNA(Pro) + 15 tRNA(Ser) + 16 tRNA(Thr) + 2 tRNA(Trp) + 10 tRNA(Tyr) + 13 tRNA(Val) + YOR391C_peptide  (cytoplasm)

19072. r_YOR393W_peptide_translation
   1754 H2O + 877 ATP + 877 GTP + 46 Ala-tRNA(Ala) + 17 Arg-tRNA(Arg) + 21 Asn-tRNA(Asn) + 26 Asp-tRNA(Asp) + 7 Cys-tRNA(Cys) + 11 Gln-tRNA(Gln) + 32 Glu-tRNA(Glu) + 38 Gly-tRNA(Gly) + 10 His-tRNA(His) + 33 Ile-tRNA(Ile) + 37 Leu-tRNA(Leu) + 25 Lys-tRNA(Lys) + 9 Met-tRNA(Met) + 12 Phe-tRNA(Phe) + 16 Pro-tRNA(Pro) + 32 Ser-tRNA(Ser) + 19 Thr-tRNA(Thr) + 5 Trp-tRNA(Trp) + 14 Tyr-tRNA(Tyr) + 28 Val-tRNA(Val) → 1754 H+ + 1754 phosphate + 877 ADP + 877 GDP + 46 tRNA(Ala) + 17 tRNA(Arg) + 21 tRNA(Asn) + 26 tRNA(Asp) + 7 tRNA(Cys) + 11 tRNA(Gln) + 32 tRNA(Glu) + 38 tRNA(Gly) + 10 tRNA(His) + 33 tRNA(Ile) + 37 tRNA(Leu) + 25 tRNA(Lys) + 9 tRNA(Met) + 12 tRNA(Phe) + 16 tRNA(Pro) + 32 tRNA(Ser) + 19 tRNA(Thr) + 5 tRNA(Trp) + 14 tRNA(Tyr) + 28 tRNA(Val) + YOR393W_peptide  (cytoplasm)

19073. r_YPL015C_peptide_translation
   1434 H2O + 717 ATP + 717 GTP + 22 Ala-tRNA(Ala) + 11 Arg-tRNA(Arg) + 12 Asn-tRNA(Asn) + 26 Asp-tRNA(Asp) + 7 Cys-tRNA(Cys) + 15 Gln-tRNA(Gln) + 27 Glu-tRNA(Glu) + 21 Gly-tRNA(Gly) + 12 His-tRNA(His) + 16 Ile-tRNA(Ile) + 34 Leu-tRNA(Leu) + 30 Lys-tRNA(Lys) + 6 Met-tRNA(Met) + 19 Phe-tRNA(Phe) + 20 Pro-tRNA(Pro) + 29 Ser-tRNA(Ser) + 14 Thr-tRNA(Thr) + 3 Trp-tRNA(Trp) + 9 Tyr-tRNA(Tyr) + 25 Val-tRNA(Val) → 1434 H+ + 1434 phosphate + 717 ADP + 717 GDP + 22 tRNA(Ala) + 11 tRNA(Arg) + 12 tRNA(Asn) + 26 tRNA(Asp) + 7 tRNA(Cys) + 15 tRNA(Gln) + 27 tRNA(Glu) + 21 tRNA(Gly) + 12 tRNA(His) + 16 tRNA(Ile) + 34 tRNA(Leu) + 30 tRNA(Lys) + 6 tRNA(Met) + 19 tRNA(Phe) + 20 tRNA(Pro) + 29 tRNA(Ser) + 14 tRNA(Thr) + 3 tRNA(Trp) + 9 tRNA(Tyr) + 25 tRNA(Val) + YPL015C_peptide  (cytoplasm)

19074. r_YPL023C_peptide_translation
   2634 H2O + 1317 ATP + 1317 GTP + 46 Ala-tRNA(Ala) + 32 Arg-tRNA(Arg) + 24 Asn-tRNA(Asn) + 42 Asp-tRNA(Asp) + 6 Cys-tRNA(Cys) + 20 Gln-tRNA(Gln) + 52 Glu-tRNA(Glu) + 43 Gly-tRNA(Gly) + 17 His-tRNA(His) + 49 Ile-tRNA(Ile) + 64 Leu-tRNA(Leu) + 37 Lys-tRNA(Lys) + 11 Met-tRNA(Met) + 30 Phe-tRNA(Phe) + 33 Pro-tRNA(Pro) + 54 Ser-tRNA(Ser) + 36 Thr-tRNA(Thr) + 12 Trp-tRNA(Trp) + 22 Tyr-tRNA(Tyr) + 28 Val-tRNA(Val) → 2634 H+ + 2634 phosphate + 1317 ADP + 1317 GDP + 46 tRNA(Ala) + 32 tRNA(Arg) + 24 tRNA(Asn) + 42 tRNA(Asp) + 6 tRNA(Cys) + 20 tRNA(Gln) + 52 tRNA(Glu) + 43 tRNA(Gly) + 17 tRNA(His) + 49 tRNA(Ile) + 64 tRNA(Leu) + 37 tRNA(Lys) + 11 tRNA(Met) + 30 tRNA(Phe) + 33 tRNA(Pro) + 54 tRNA(Ser) + 36 tRNA(Thr) + 12 tRNA(Trp) + 22 tRNA(Tyr) + 28 tRNA(Val) + YPL023C_peptide  (cytoplasm)

19075. r_YPL028W_peptide_translation
   1598 H2O + 799 ATP + 799 GTP + 53 Ala-tRNA(Ala) + 11 Arg-tRNA(Arg) + 19 Asn-tRNA(Asn) + 19 Asp-tRNA(Asp) + 6 Cys-tRNA(Cys) + 16 Gln-tRNA(Gln) + 22 Glu-tRNA(Glu) + 38 Gly-tRNA(Gly) + 6 His-tRNA(His) + 25 Ile-tRNA(Ile) + 29 Leu-tRNA(Leu) + 30 Lys-tRNA(Lys) + 6 Met-tRNA(Met) + 12 Phe-tRNA(Phe) + 15 Pro-tRNA(Pro) + 27 Ser-tRNA(Ser) + 16 Thr-tRNA(Thr) + 3 Trp-tRNA(Trp) + 7 Tyr-tRNA(Tyr) + 39 Val-tRNA(Val) → 1598 H+ + 1598 phosphate + 799 ADP + 799 GDP + 53 tRNA(Ala) + 11 tRNA(Arg) + 19 tRNA(Asn) + 19 tRNA(Asp) + 6 tRNA(Cys) + 16 tRNA(Gln) + 22 tRNA(Glu) + 38 tRNA(Gly) + 6 tRNA(His) + 25 tRNA(Ile) + 29 tRNA(Leu) + 30 tRNA(Lys) + 6 tRNA(Met) + 12 tRNA(Phe) + 15 tRNA(Pro) + 27 tRNA(Ser) + 16 tRNA(Thr) + 3 tRNA(Trp) + 7 tRNA(Tyr) + 39 tRNA(Val) + YPL028W_peptide  (cytoplasm)

19076. r_YPL036W_peptide_translation
   3794 H2O + 1897 ATP + 1897 GTP + 103 Ala-tRNA(Ala) + 34 Arg-tRNA(Arg) + 31 Asn-tRNA(Asn) + 53 Asp-tRNA(Asp) + 9 Cys-tRNA(Cys) + 26 Gln-tRNA(Gln) + 61 Glu-tRNA(Glu) + 76 Gly-tRNA(Gly) + 13 His-tRNA(His) + 69 Ile-tRNA(Ile) + 89 Leu-tRNA(Leu) + 46 Lys-tRNA(Lys) + 23 Met-tRNA(Met) + 37 Phe-tRNA(Phe) + 34 Pro-tRNA(Pro) + 71 Ser-tRNA(Ser) + 56 Thr-tRNA(Thr) + 15 Trp-tRNA(Trp) + 23 Tyr-tRNA(Tyr) + 79 Val-tRNA(Val) → 3794 H+ + 3794 phosphate + 1897 ADP + 1897 GDP + 103 tRNA(Ala) + 34 tRNA(Arg) + 31 tRNA(Asn) + 53 tRNA(Asp) + 9 tRNA(Cys) + 26 tRNA(Gln) + 61 tRNA(Glu) + 76 tRNA(Gly) + 13 tRNA(His) + 69 tRNA(Ile) + 89 tRNA(Leu) + 46 tRNA(Lys) + 23 tRNA(Met) + 37 tRNA(Phe) + 34 tRNA(Pro) + 71 tRNA(Ser) + 56 tRNA(Thr) + 15 tRNA(Trp) + 23 tRNA(Tyr) + 79 tRNA(Val) + YPL036W_peptide  (cytoplasm)

19077. r_YPL040C_peptide_translation
   4014 H2O + 2007 ATP + 2007 GTP + 42 Ala-tRNA(Ala) + 46 Arg-tRNA(Arg) + 51 Asn-tRNA(Asn) + 52 Asp-tRNA(Asp) + 14 Cys-tRNA(Cys) + 49 Gln-tRNA(Gln) + 67 Glu-tRNA(Glu) + 47 Gly-tRNA(Gly) + 34 His-tRNA(His) + 72 Ile-tRNA(Ile) + 119 Leu-tRNA(Leu) + 79 Lys-tRNA(Lys) + 16 Met-tRNA(Met) + 38 Phe-tRNA(Phe) + 41 Pro-tRNA(Pro) + 79 Ser-tRNA(Ser) + 52 Thr-tRNA(Thr) + 18 Trp-tRNA(Trp) + 42 Tyr-tRNA(Tyr) + 45 Val-tRNA(Val) → 4014 H+ + 4014 phosphate + 2007 ADP + 2007 GDP + 42 tRNA(Ala) + 46 tRNA(Arg) + 51 tRNA(Asn) + 52 tRNA(Asp) + 14 tRNA(Cys) + 49 tRNA(Gln) + 67 tRNA(Glu) + 47 tRNA(Gly) + 34 tRNA(His) + 72 tRNA(Ile) + 119 tRNA(Leu) + 79 tRNA(Lys) + 16 tRNA(Met) + 38 tRNA(Phe) + 41 tRNA(Pro) + 79 tRNA(Ser) + 52 tRNA(Thr) + 18 tRNA(Trp) + 42 tRNA(Tyr) + 45 tRNA(Val) + YPL040C_peptide  (cytoplasm)

19078. r_YPL053C_peptide_translation
   1790 H2O + 895 ATP + 895 GTP + 23 Ala-tRNA(Ala) + 17 Arg-tRNA(Arg) + 28 Asn-tRNA(Asn) + 31 Asp-tRNA(Asp) + 7 Cys-tRNA(Cys) + 17 Gln-tRNA(Gln) + 34 Glu-tRNA(Glu) + 23 Gly-tRNA(Gly) + 9 His-tRNA(His) + 36 Ile-tRNA(Ile) + 27 Leu-tRNA(Leu) + 35 Lys-tRNA(Lys) + 13 Met-tRNA(Met) + 34 Phe-tRNA(Phe) + 20 Pro-tRNA(Pro) + 30 Ser-tRNA(Ser) + 15 Thr-tRNA(Thr) + 12 Trp-tRNA(Trp) + 18 Tyr-tRNA(Tyr) + 18 Val-tRNA(Val) → 1790 H+ + 1790 phosphate + 895 ADP + 895 GDP + 23 tRNA(Ala) + 17 tRNA(Arg) + 28 tRNA(Asn) + 31 tRNA(Asp) + 7 tRNA(Cys) + 17 tRNA(Gln) + 34 tRNA(Glu) + 23 tRNA(Gly) + 9 tRNA(His) + 36 tRNA(Ile) + 27 tRNA(Leu) + 35 tRNA(Lys) + 13 tRNA(Met) + 34 tRNA(Phe) + 20 tRNA(Pro) + 30 tRNA(Ser) + 15 tRNA(Thr) + 12 tRNA(Trp) + 18 tRNA(Tyr) + 18 tRNA(Val) + YPL053C_peptide  (cytoplasm)

19079. r_YPL057C_peptide_translation
   1534 H2O + 767 ATP + 767 GTP + 15 Ala-tRNA(Ala) + 16 Arg-tRNA(Arg) + 16 Asn-tRNA(Asn) + 25 Asp-tRNA(Asp) + 7 Cys-tRNA(Cys) + 7 Gln-tRNA(Gln) + 16 Glu-tRNA(Glu) + 15 Gly-tRNA(Gly) + 9 His-tRNA(His) + 28 Ile-tRNA(Ile) + 49 Leu-tRNA(Leu) + 36 Lys-tRNA(Lys) + 8 Met-tRNA(Met) + 22 Phe-tRNA(Phe) + 18 Pro-tRNA(Pro) + 30 Ser-tRNA(Ser) + 20 Thr-tRNA(Thr) + 9 Trp-tRNA(Trp) + 24 Tyr-tRNA(Tyr) + 13 Val-tRNA(Val) → 1534 H+ + 1534 phosphate + 767 ADP + 767 GDP + 15 tRNA(Ala) + 16 tRNA(Arg) + 16 tRNA(Asn) + 25 tRNA(Asp) + 7 tRNA(Cys) + 7 tRNA(Gln) + 16 tRNA(Glu) + 15 tRNA(Gly) + 9 tRNA(His) + 28 tRNA(Ile) + 49 tRNA(Leu) + 36 tRNA(Lys) + 8 tRNA(Met) + 22 tRNA(Phe) + 18 tRNA(Pro) + 30 tRNA(Ser) + 20 tRNA(Thr) + 9 tRNA(Trp) + 24 tRNA(Tyr) + 13 tRNA(Val) + YPL057C_peptide  (cytoplasm)

19080. r_YPL059W_peptide_translation
   606 H2O + 303 ATP + 303 GTP + 12 Ala-tRNA(Ala) + 9 Arg-tRNA(Arg) + 5 Asn-tRNA(Asn) + 6 Asp-tRNA(Asp) + 2 Cys-tRNA(Cys) + 4 Gln-tRNA(Gln) + 18 Glu-tRNA(Glu) + 9 Gly-tRNA(Gly) + 10 Ile-tRNA(Ile) + 15 Leu-tRNA(Leu) + 9 Lys-tRNA(Lys) + 5 Met-tRNA(Met) + 9 Phe-tRNA(Phe) + 11 Pro-tRNA(Pro) + 8 Ser-tRNA(Ser) + 7 Thr-tRNA(Thr) + Trp-tRNA(Trp) + 4 Tyr-tRNA(Tyr) + 7 Val-tRNA(Val) → 606 H+ + 606 phosphate + 303 ADP + 303 GDP + 12 tRNA(Ala) + 9 tRNA(Arg) + 5 tRNA(Asn) + 6 tRNA(Asp) + 2 tRNA(Cys) + 4 tRNA(Gln) + 18 tRNA(Glu) + 9 tRNA(Gly) + 10 tRNA(Ile) + 15 tRNA(Leu) + 9 tRNA(Lys) + 5 tRNA(Met) + 9 tRNA(Phe) + 11 tRNA(Pro) + 8 tRNA(Ser) + 7 tRNA(Thr) + tRNA(Trp) + 4 tRNA(Tyr) + 7 tRNA(Val) + YPL059W_peptide  (cytoplasm)

19081. r_YPL060W_peptide_translation
   1658 H2O + 829 ATP + 829 GTP + 16 Ala-tRNA(Ala) + 24 Arg-tRNA(Arg) + 21 Asn-tRNA(Asn) + 27 Asp-tRNA(Asp) + 3 Cys-tRNA(Cys) + 11 Gln-tRNA(Gln) + 24 Glu-tRNA(Glu) + 19 Gly-tRNA(Gly) + 8 His-tRNA(His) + 32 Ile-tRNA(Ile) + 66 Leu-tRNA(Leu) + 32 Lys-tRNA(Lys) + 16 Met-tRNA(Met) + 14 Phe-tRNA(Phe) + 10 Pro-tRNA(Pro) + 36 Ser-tRNA(Ser) + 22 Thr-tRNA(Thr) + Trp-tRNA(Trp) + 12 Tyr-tRNA(Tyr) + 20 Val-tRNA(Val) → 1658 H+ + 1658 phosphate + 829 ADP + 829 GDP + 16 tRNA(Ala) + 24 tRNA(Arg) + 21 tRNA(Asn) + 27 tRNA(Asp) + 3 tRNA(Cys) + 11 tRNA(Gln) + 24 tRNA(Glu) + 19 tRNA(Gly) + 8 tRNA(His) + 32 tRNA(Ile) + 66 tRNA(Leu) + 32 tRNA(Lys) + 16 tRNA(Met) + 14 tRNA(Phe) + 10 tRNA(Pro) + 36 tRNA(Ser) + 22 tRNA(Thr) + tRNA(Trp) + 12 tRNA(Tyr) + 20 tRNA(Val) + YPL060W_peptide  (cytoplasm)

19082. r_YPL061W_peptide_translation
   2006 H2O + 1003 ATP + 1003 GTP + 44 Ala-tRNA(Ala) + 17 Arg-tRNA(Arg) + 27 Asn-tRNA(Asn) + 27 Asp-tRNA(Asp) + 7 Cys-tRNA(Cys) + 11 Gln-tRNA(Gln) + 36 Glu-tRNA(Glu) + 45 Gly-tRNA(Gly) + 4 His-tRNA(His) + 35 Ile-tRNA(Ile) + 38 Leu-tRNA(Leu) + 37 Lys-tRNA(Lys) + 12 Met-tRNA(Met) + 21 Phe-tRNA(Phe) + 21 Pro-tRNA(Pro) + 24 Ser-tRNA(Ser) + 37 Thr-tRNA(Thr) + 4 Trp-tRNA(Trp) + 16 Tyr-tRNA(Tyr) + 38 Val-tRNA(Val) → 2006 H+ + 2006 phosphate + 1003 ADP + 1003 GDP + 44 tRNA(Ala) + 17 tRNA(Arg) + 27 tRNA(Asn) + 27 tRNA(Asp) + 7 tRNA(Cys) + 11 tRNA(Gln) + 36 tRNA(Glu) + 45 tRNA(Gly) + 4 tRNA(His) + 35 tRNA(Ile) + 38 tRNA(Leu) + 37 tRNA(Lys) + 12 tRNA(Met) + 21 tRNA(Phe) + 21 tRNA(Pro) + 24 tRNA(Ser) + 37 tRNA(Thr) + 4 tRNA(Trp) + 16 tRNA(Tyr) + 38 tRNA(Val) + YPL061W_peptide  (cytoplasm)

19083. r_YPL069C_peptide_translation
   1346 H2O + 673 ATP + 673 GTP + 11 Ala-tRNA(Ala) + 12 Arg-tRNA(Arg) + 29 Asn-tRNA(Asn) + 20 Asp-tRNA(Asp) + 15 Gln-tRNA(Gln) + 20 Glu-tRNA(Glu) + 12 Gly-tRNA(Gly) + 13 His-tRNA(His) + 33 Ile-tRNA(Ile) + 51 Leu-tRNA(Leu) + 18 Lys-tRNA(Lys) + 11 Met-tRNA(Met) + 13 Phe-tRNA(Phe) + 13 Pro-tRNA(Pro) + 22 Ser-tRNA(Ser) + 19 Thr-tRNA(Thr) + 2 Trp-tRNA(Trp) + 11 Tyr-tRNA(Tyr) + 11 Val-tRNA(Val) → 1346 H+ + 1346 phosphate + 673 ADP + 673 GDP + 11 tRNA(Ala) + 12 tRNA(Arg) + 29 tRNA(Asn) + 20 tRNA(Asp) + 15 tRNA(Gln) + 20 tRNA(Glu) + 12 tRNA(Gly) + 13 tRNA(His) + 33 tRNA(Ile) + 51 tRNA(Leu) + 18 tRNA(Lys) + 11 tRNA(Met) + 13 tRNA(Phe) + 13 tRNA(Pro) + 22 tRNA(Ser) + 19 tRNA(Thr) + 2 tRNA(Trp) + 11 tRNA(Tyr) + 11 tRNA(Val) + YPL069C_peptide  (cytoplasm)

19084. r_YPL076W_peptide_translation
   1126 H2O + 563 ATP + 563 GTP + 12 Ala-tRNA(Ala) + 11 Arg-tRNA(Arg) + 11 Asn-tRNA(Asn) + 14 Asp-tRNA(Asp) + 2 Cys-tRNA(Cys) + 6 Gln-tRNA(Gln) + 4 Glu-tRNA(Glu) + 2 Gly-tRNA(Gly) + His-tRNA(His) + 33 Ile-tRNA(Ile) + 37 Leu-tRNA(Leu) + 16 Lys-tRNA(Lys) + 5 Met-tRNA(Met) + 19 Phe-tRNA(Phe) + 13 Pro-tRNA(Pro) + 32 Ser-tRNA(Ser) + 24 Thr-tRNA(Thr) + 9 Trp-tRNA(Trp) + 15 Tyr-tRNA(Tyr) + 15 Val-tRNA(Val) → 1126 H+ + 1126 phosphate + 563 ADP + 563 GDP + 12 tRNA(Ala) + 11 tRNA(Arg) + 11 tRNA(Asn) + 14 tRNA(Asp) + 2 tRNA(Cys) + 6 tRNA(Gln) + 4 tRNA(Glu) + 2 tRNA(Gly) + tRNA(His) + 33 tRNA(Ile) + 37 tRNA(Leu) + 16 tRNA(Lys) + 5 tRNA(Met) + 19 tRNA(Phe) + 13 tRNA(Pro) + 32 tRNA(Ser) + 24 tRNA(Thr) + 9 tRNA(Trp) + 15 tRNA(Tyr) + 15 tRNA(Val) + YPL076W_peptide  (cytoplasm)

19085. r_YPL078C_peptide_translation
   982 H2O + 491 ATP + 491 GTP + 23 Ala-tRNA(Ala) + 11 Arg-tRNA(Arg) + 10 Asn-tRNA(Asn) + 9 Asp-tRNA(Asp) + Cys-tRNA(Cys) + 13 Gln-tRNA(Gln) + 18 Glu-tRNA(Glu) + 10 Gly-tRNA(Gly) + 2 His-tRNA(His) + 13 Ile-tRNA(Ile) + 27 Leu-tRNA(Leu) + 21 Lys-tRNA(Lys) + 7 Met-tRNA(Met) + 7 Phe-tRNA(Phe) + 6 Pro-tRNA(Pro) + 26 Ser-tRNA(Ser) + 11 Thr-tRNA(Thr) + Trp-tRNA(Trp) + 6 Tyr-tRNA(Tyr) + 23 Val-tRNA(Val) → 982 H+ + 982 phosphate + 491 ADP + 491 GDP + 23 tRNA(Ala) + 11 tRNA(Arg) + 10 tRNA(Asn) + 9 tRNA(Asp) + tRNA(Cys) + 13 tRNA(Gln) + 18 tRNA(Glu) + 10 tRNA(Gly) + 2 tRNA(His) + 13 tRNA(Ile) + 27 tRNA(Leu) + 21 tRNA(Lys) + 7 tRNA(Met) + 7 tRNA(Phe) + 6 tRNA(Pro) + 26 tRNA(Ser) + 11 tRNA(Thr) + tRNA(Trp) + 6 tRNA(Tyr) + 23 tRNA(Val) + YPL078C_peptide  (cytoplasm)

19086. r_YPL087W_peptide_translation
   1274 H2O + 637 ATP + 637 GTP + 10 Ala-tRNA(Ala) + 10 Arg-tRNA(Arg) + 10 Asn-tRNA(Asn) + 8 Asp-tRNA(Asp) + 4 Cys-tRNA(Cys) + 9 Gln-tRNA(Gln) + 15 Glu-tRNA(Glu) + 19 Gly-tRNA(Gly) + 7 His-tRNA(His) + 33 Ile-tRNA(Ile) + 39 Leu-tRNA(Leu) + 12 Lys-tRNA(Lys) + 11 Met-tRNA(Met) + 19 Phe-tRNA(Phe) + 14 Pro-tRNA(Pro) + 19 Ser-tRNA(Ser) + 21 Thr-tRNA(Thr) + 15 Trp-tRNA(Trp) + 21 Tyr-tRNA(Tyr) + 22 Val-tRNA(Val) → 1274 H+ + 1274 phosphate + 637 ADP + 637 GDP + 10 tRNA(Ala) + 10 tRNA(Arg) + 10 tRNA(Asn) + 8 tRNA(Asp) + 4 tRNA(Cys) + 9 tRNA(Gln) + 15 tRNA(Glu) + 19 tRNA(Gly) + 7 tRNA(His) + 33 tRNA(Ile) + 39 tRNA(Leu) + 12 tRNA(Lys) + 11 tRNA(Met) + 19 tRNA(Phe) + 14 tRNA(Pro) + 19 tRNA(Ser) + 21 tRNA(Thr) + 15 tRNA(Trp) + 21 tRNA(Tyr) + 22 tRNA(Val) + YPL087W_peptide  (cytoplasm)

19087. r_YPL088W_peptide_translation
   1374 H2O + 687 ATP + 687 GTP + 17 Ala-tRNA(Ala) + 19 Arg-tRNA(Arg) + 14 Asn-tRNA(Asn) + 18 Asp-tRNA(Asp) + 4 Cys-tRNA(Cys) + 12 Gln-tRNA(Gln) + 29 Glu-tRNA(Glu) + 16 Gly-tRNA(Gly) + 11 His-tRNA(His) + 27 Ile-tRNA(Ile) + 35 Leu-tRNA(Leu) + 27 Lys-tRNA(Lys) + 11 Met-tRNA(Met) + 13 Phe-tRNA(Phe) + 11 Pro-tRNA(Pro) + 22 Ser-tRNA(Ser) + 18 Thr-tRNA(Thr) + 5 Trp-tRNA(Trp) + 14 Tyr-tRNA(Tyr) + 20 Val-tRNA(Val) → 1374 H+ + 1374 phosphate + 687 ADP + 687 GDP + 17 tRNA(Ala) + 19 tRNA(Arg) + 14 tRNA(Asn) + 18 tRNA(Asp) + 4 tRNA(Cys) + 12 tRNA(Gln) + 29 tRNA(Glu) + 16 tRNA(Gly) + 11 tRNA(His) + 27 tRNA(Ile) + 35 tRNA(Leu) + 27 tRNA(Lys) + 11 tRNA(Met) + 13 tRNA(Phe) + 11 tRNA(Pro) + 22 tRNA(Ser) + 18 tRNA(Thr) + 5 tRNA(Trp) + 14 tRNA(Tyr) + 20 tRNA(Val) + YPL088W_peptide  (cytoplasm)

19088. r_YPL091W_peptide_translation
   1938 H2O + 969 ATP + 969 GTP + 33 Ala-tRNA(Ala) + 18 Arg-tRNA(Arg) + 28 Asn-tRNA(Asn) + 24 Asp-tRNA(Asp) + 5 Cys-tRNA(Cys) + 11 Gln-tRNA(Gln) + 35 Glu-tRNA(Glu) + 43 Gly-tRNA(Gly) + 15 His-tRNA(His) + 32 Ile-tRNA(Ile) + 34 Leu-tRNA(Leu) + 42 Lys-tRNA(Lys) + 10 Met-tRNA(Met) + 17 Phe-tRNA(Phe) + 14 Pro-tRNA(Pro) + 29 Ser-tRNA(Ser) + 26 Thr-tRNA(Thr) + 4 Trp-tRNA(Trp) + 19 Tyr-tRNA(Tyr) + 45 Val-tRNA(Val) → 1938 H+ + 1938 phosphate + 969 ADP + 969 GDP + 33 tRNA(Ala) + 18 tRNA(Arg) + 28 tRNA(Asn) + 24 tRNA(Asp) + 5 tRNA(Cys) + 11 tRNA(Gln) + 35 tRNA(Glu) + 43 tRNA(Gly) + 15 tRNA(His) + 32 tRNA(Ile) + 34 tRNA(Leu) + 42 tRNA(Lys) + 10 tRNA(Met) + 17 tRNA(Phe) + 14 tRNA(Pro) + 29 tRNA(Ser) + 26 tRNA(Thr) + 4 tRNA(Trp) + 19 tRNA(Tyr) + 45 tRNA(Val) + YPL091W_peptide  (cytoplasm)

19089. r_YPL092W_peptide_translation
   1838 H2O + 919 ATP + 919 GTP + 28 Ala-tRNA(Ala) + 12 Arg-tRNA(Arg) + 23 Asn-tRNA(Asn) + 8 Asp-tRNA(Asp) + 10 Cys-tRNA(Cys) + 9 Gln-tRNA(Gln) + 18 Glu-tRNA(Glu) + 25 Gly-tRNA(Gly) + 8 His-tRNA(His) + 42 Ile-tRNA(Ile) + 52 Leu-tRNA(Leu) + 21 Lys-tRNA(Lys) + 22 Met-tRNA(Met) + 33 Phe-tRNA(Phe) + 16 Pro-tRNA(Pro) + 32 Ser-tRNA(Ser) + 27 Thr-tRNA(Thr) + 12 Trp-tRNA(Trp) + 28 Tyr-tRNA(Tyr) + 33 Val-tRNA(Val) → 1838 H+ + 1838 phosphate + 919 ADP + 919 GDP + 28 tRNA(Ala) + 12 tRNA(Arg) + 23 tRNA(Asn) + 8 tRNA(Asp) + 10 tRNA(Cys) + 9 tRNA(Gln) + 18 tRNA(Glu) + 25 tRNA(Gly) + 8 tRNA(His) + 42 tRNA(Ile) + 52 tRNA(Leu) + 21 tRNA(Lys) + 22 tRNA(Met) + 33 tRNA(Phe) + 16 tRNA(Pro) + 32 tRNA(Ser) + 27 tRNA(Thr) + 12 tRNA(Trp) + 28 tRNA(Tyr) + 33 tRNA(Val) + YPL092W_peptide  (cytoplasm)

19090. r_YPL096C_A_peptide_translation
   278 H2O + 139 ATP + 139 GTP + 5 Ala-tRNA(Ala) + 3 Arg-tRNA(Arg) + 2 Asn-tRNA(Asn) + 4 Asp-tRNA(Asp) + 3 Cys-tRNA(Cys) + Gln-tRNA(Gln) + 2 Glu-tRNA(Glu) + 2 Gly-tRNA(Gly) + His-tRNA(His) + 2 Ile-tRNA(Ile) + 13 Leu-tRNA(Leu) + Lys-tRNA(Lys) + 3 Met-tRNA(Met) + 5 Phe-tRNA(Phe) + 2 Pro-tRNA(Pro) + 6 Ser-tRNA(Ser) + 3 Thr-tRNA(Thr) + 5 Trp-tRNA(Trp) + 3 Tyr-tRNA(Tyr) + 3 Val-tRNA(Val) → 278 H+ + 278 phosphate + 139 ADP + 139 GDP + 5 tRNA(Ala) + 3 tRNA(Arg) + 2 tRNA(Asn) + 4 tRNA(Asp) + 3 tRNA(Cys) + tRNA(Gln) + 2 tRNA(Glu) + 2 tRNA(Gly) + tRNA(His) + 2 tRNA(Ile) + 13 tRNA(Leu) + tRNA(Lys) + 3 tRNA(Met) + 5 tRNA(Phe) + 2 tRNA(Pro) + 6 tRNA(Ser) + 3 tRNA(Thr) + 5 tRNA(Trp) + 3 tRNA(Tyr) + 3 tRNA(Val) + YPL096C_A_peptide  (cytoplasm)